Pyrimidine catabolism in Escherichia coli O111 H8 str CVM9570
Subsystem of AGORA2 Escherichia coli O111 H8 str CVM9570, a genome-scale metabolic model of Escherichia coli O111 H8 str CVM9570, version 2.01. It holds 12 reactions and 8 genes.

- cytosine + H2O + H+ → Ammonium + uracil in the cytosol. Cytosine Deaminase (EC 3.5.4.1), encoded by BD98_RS04265.
- phosphate + Uridine ⇌ alpha-D-Ribose 1-phosphate + uracil in the cytosol. Pyrimidine-Nucleoside Phosphorylase (Uracil) (EC 2.4.2.2, 2.4.2.3), encoded by BD98_RS27335.
- dUTP + H2O → dUMP + H+ + Diphosphate in the cytosol. DUTP Diphosphatase (EC 3.6.1.-, 3.6.1.23, 3.6.1.9), encoded by BD98_RS18080 or BD98_RS10440.
- dUMP + H2O → Deoxyuridine + phosphate in the cytosol. 5-Nucleotidase (dUMP) (EC 3.1.3.5, 3.1.3.89), encoded by BD98_RS22030 or BD98_RS01195.
- 5-Methylcytosine + H2O + H+ → Ammonium + Thymine in the cytosol. 5-Methylcytosine aminohydrolase (EC 3.5.4.1), encoded by BD98_RS04265.
- phosphate + Thymidine ⇌ 2-Deoxy-D-ribose 1-phosphate + Thymine in the cytosol. Thymidine Phosphorylase (EC 2.4.2.2, 2.4.2.4), encoded by BD98_RS19545.
- H2O + UMP → phosphate + Uridine in the cytosol. 5-Nucleotidase (UMP) (EC 3.1.3.5), encoded by BD98_RS22030.
- dCMP + H2O → Deoxycytidine + phosphate in the cytosol. 5-Nucleotidase (dCMP) (EC 3.1.3.5, 3.1.3.89), encoded by BD98_RS22030.
- Deoxycytidine + H2O + H+ → Deoxyuridine + Ammonium in the cytosol. Deoxycytidine Deaminase (EC 3.5.4.5), encoded by BD98_RS28100.
- CMP + H2O → Cytidine + phosphate in the cytosol. 5-Nucleotidase (CMP) (EC 3.1.3.5, 3.1.3.91), encoded by BD98_RS22030.
- Cytidine + H2O + H+ → Ammonium + Uridine in the cytosol. Cytidine Deaminase (EC 3.5.4.5), encoded by BD98_RS28100.
- dTMP + H2O → phosphate + Thymidine in the cytosol. 5-Nucleotidase (dTMP) (EC 3.1.3.35, 3.1.3.5, 3.1.3.89), encoded by BD98_RS22030.